One subsystem of AGORA2 Escherichia coli KTE157, a genome-scale metabolic model of Escherichia coli KTE157, version 2.01: 182 reactions and 4 genes.

1. 1-hydroxy S-ibuprofen beta-glucuronidase
   1-hydroxy S-ibuprofen-glucuronide + H2O => 1-hydroxy S-ibuprofen + D-glucuronate + H+  (cytosol)
   Genes: 1169394.3.1618_56.peg

2. 1-OH-midazolam-glucuronide beta-glucuronidase
   1-OH-midazolam-glucuronide + H2O => 1-OH-midazolam + D-glucuronate  (cytosol)
   Genes: 1169394.3.1618_56.peg

3. 2-hydroxy-atorvastatin-acyl-glucuronide beta-glucuronidase
   2-hydroxy-atorvastatin-acyl-glucuronide + H2O => 2-hydroxy-atorvastatin-acid / ortho-hydroxy-atorvastatin acid + D-glucuronate + H+  (cytosol)
   Genes: 1169394.3.1618_56.peg

4. 2-hydroxy-atorvastatin-lactone-glucuronide beta-glucuronidase
   2-hydroxy-atorvastatin-lactone-glucuronide + H2O => 2-hydroxy-atorvastatin-lactone / ortho-hydroxy-atorvastatin lactone + D-glucuronate  (cytosol)
   Genes: 1169394.3.1618_56.peg

5. 2-hydroxy-S-ibuprofen beta-glucuronidase
   2-hydroxy S-ibuprofen-glucuronide + H2O => 2-hydroxy-S-ibuprofen + D-glucuronate + H+  (cytosol)
   Genes: 1169394.3.1618_56.peg

6. 2-Hydroxy Carbamazepine Glucuronide beta-glucuronidase
   2-Hydroxy Carbamazepine Glucuronide + H2O => 2-Hydroxycarbamazepine + D-glucuronate  (cytosol)
   Genes: 1169394.3.1618_56.peg

7. 2-Hydroxymetronidazole Glucuronide beta-glucuronidase
   2-Hydroxymetronidazole Glucuronide + H2O => 2-Hydroxymetronidazole + D-glucuronate  (cytosol)
   Genes: 1169394.3.1618_56.peg

8. 3-hydroxy S-ibuprofen beta-glucuronidase
   3-hydroxy S-ibuprofen-glucuronide + H2O => 3-hydroxy S-ibuprofen + D-glucuronate + H+  (cytosol)
   Genes: 1169394.3.1618_56.peg

9. 3-Hydroxy Carbamazepine Glucuronide beta-glucuronidase
   3-Hydroxy Carbamazepine Glucuronide + H2O => 3-Hydroxycarbamazepine + D-glucuronate  (cytosol)
   Genes: 1169394.3.1618_56.peg

10. 3-Hydroxydesloratadine Glucuronide beta-glucuronidase
   3-Hydroxydesloratadine Glucuronide + H2O => 3-Hydroxydesloratadine + D-glucuronate  (cytosol)
   Genes: 1169394.3.1618_56.peg

11. 3-Hydroxy N-Desethylamiodarone Glucuronide (3-Hydroxy_MDEA_Glc) (M15) beta-glucuronidase
   3-Hydroxy N-Desethylamiodarone Glucuronide (3-Hydroxy_MDEA_Glc) (M15) + H2O => 3-Hydroxy N-Desethylamiodarone (3-Hydroxy_MDEA) (M8) + D-glucuronate  (cytosol)
   Genes: 1169394.3.1618_56.peg

12. 3-Hydroxymorphinan O-Glucuronide beta-glucuronidase
   3-Hydroxymorphinan O-Glucuronide + H2O => 3-Hydroxymorphinan + D-glucuronate  (cytosol)
   Genes: 1169394.3.1618_56.peg

13. 4-Dehydroxytempol 1-O-Glucuronide beta-glucuronidase
   4-Dehydroxytempol 1-O-Glucuronide + H2O => 4-Dehydroxytempol + D-glucuronate + H+  (cytosol)
   Genes: 1169394.3.1618_56.peg

14. 4-OH-midazolam-glucuronide beta-glucuronidase
   4-OH-midazolam-glucuronide + H2O => 4-OH-midazolam + D-glucuronate  (cytosol)
   Genes: 1169394.3.1618_56.peg

15. 4-Hydroxydiclofenac Glucuronide beta-glucuronidase
   4-Hydroxydiclofenac Glucuronide + H2O => 4-Hydroxydiclofenac + D-glucuronate + H+  (cytosol)
   Genes: 1169394.3.1618_56.peg

16. 4-Hydroxybenzyl Ketoprofen Glucuronide beta-glucuronidase
   4-Hydroxybenzyl Ketoprofen Glucuronide + H2O => 4-Hydroxybenzyl Ketoprofen + D-glucuronate + H+  (cytosol)
   Genes: 1169394.3.1618_56.peg

17. 4-Hydroxy Levamisole Glucuronide beta-glucuronidase
   4-Hydroxy Levamisole Glucuronide + H2O => 4-Hydroxy Levamisole (M1) + D-glucuronate  (cytosol)
   Genes: 1169394.3.1618_56.peg

18. 4-Hydroxymethamphetamine Glucuronide beta-glucuronidase
   4-Hydroxymethamphetamine Glucuronide + H2O => 4-Hydroxymethamphetamine + D-glucuronate + H+  (cytosol)
   Genes: 1169394.3.1618_56.peg

19. 4-Hydroxypropranolol Glucuronide beta-glucuronidase
   4-Hydroxypropranolol Glucuronide + H2O => 4-Hydroxypropanolol + D-glucuronate  (cytosol)
   Genes: 1169394.3.1618_56.peg

20. 4-Hydroxy Triazolam Glucuronide beta-glucuronidase
   4-Hydroxy Triazolam Glucuronide + H2O => 4-Hydroxytriazolam + D-glucuronate  (cytosol)
   Genes: 1169394.3.1618_56.peg

21. 4-Hydroxyvoriconazole Glucuronide beta-glucuronidase
   4-Hydroxyvoriconazole Glucuronide + H2O => 4-Hydroxyvoriconazole + D-glucuronate + H+  (cytosol)
   Genes: 1169394.3.1618_56.peg

22. Dihydrouracil Dehydrogenase (NADP) (5,6-dihydro-fluorouracil)
   5,6-Dihydro-5-fluorouracil + NADP+ <=> 5-Fluorouracil + H+ + NADPH  (cytosol)
   Genes: 1169394.3.2222_36.peg

23. 5-hydroxy-fluvastatin-glucuronide beta-glucuronidase
   5-hydroxy-fluvastatin-glucuronide + H2O => 5-hydroxy-fluvastatin + D-glucuronate  (cytosol)
   Genes: 1169394.3.1618_56.peg

24. 5-Hydroxy-Sulfapyridine-O-Glucuronide beta-glucuronidase
   5-Hydroxy-Sulfapyridine-O-Glucuronide + H2O => 5-Hydroxy-Sulfapyridine + D-glucuronate + H+  (cytosol)
   Genes: 1169394.3.1618_56.peg

25. 6-beta-OH-gliclazide-glucuronide beta-glucuronidase
   6-beta-OH-gliclazide-glucuronide + H2O => 6-beta-OH-gliclazide + D-glucuronate  (cytosol)
   Genes: 1169394.3.1618_56.peg

26. 6-hydroxy-fluvastatin-glucuronide beta-glucuronidase
   6-hydroxy-fluvastatin-glucuronide + H2O => 6-hydroxy-fluvastatin + D-glucuronate  (cytosol)
   Genes: 1169394.3.1618_56.peg

27. 7-beta-OH-gliclazide beta-glucuronidase
   7-beta-OH-gliclazide-glucuronide + H2O => 7-beta-OH-gliclazide + D-glucuronate  (cytosol)
   Genes: 1169394.3.1618_56.peg

28. 7-hydroxy-Efavirenz Glucuronide beta-glucuronidase
   7-hydroxy-Efavirenz Glucuronide + H2O => 7-hydroxy-Efavirenz + D-glucuronate + H+  (cytosol)
   Genes: 1169394.3.1618_56.peg

29. 8 14-Dihydroxyefavirenz Glucuronide beta-glucuronidase
   8,14-Dihydroxyefavirenz Glucuronide + H2O => 8,14-Dihydroxyefavirenz + D-glucuronate + H+  (cytosol)
   Genes: 1169394.3.1618_56.peg

30. 8-hydroxy-Efavirenz Glucuronide beta-glucuronidase
   8-hydroxy-Efavirenz Glucuronide + H2O => 8-hydroxy-Efavirenz + D-glucuronate + H+  (cytosol)
   Genes: 1169394.3.1618_56.peg

31. 5-aminosalicylic acid acetylation
   5-Aminosalicylic Acid (Mesalamine) + Acetyl-CoA => N-Acetyl-5-Aminosalicylic Acid + CoA  (cytosol)
   Genes: 1169394.3.1486_48.peg

32. Acetaminophen glucuronide beta-glucuronidase
   Acetaminophen glucuronide + H2O => acetaminophen/ paracetamol + D-glucuronate  (cytosol)
   Genes: 1169394.3.1618_56.peg

33. Acetaminophen Glucuronide beta-glucuronidase
   Acetaminophen Glucuronide + H2O => acetaminophen/ paracetamol + D-glucuronate  (cytosol)
   Genes: 1169394.3.1618_56.peg

34. Acetyl 4-Aminobenzoylglycine Glucuronide beta-glucuronidase
   Acetyl 4-Aminobenzoylglycine Glucuronide + H2O => Acetyl 4-Aminobenzoylglycine + D-glucuronate  (cytosol)
   Genes: 1169394.3.1618_56.peg

35. Glycerone Phosphate Phosphohydrolase (Fostamatinib), periplasmatic
   O2 [periplasm] + R788 (Fostamatinib) [periplasm] => CO2 [periplasm] + H+ [cytosol] + phosphate [cytosol] + R406 [periplasm]

36. 4-Hydroxyalprazolam Glucuronide beta-glucuronidase
   4-Hydroxyalprazolam Glucuronide + H2O => 4-Hydroxyalprazolam + D-glucuronate  (cytosol)
   Genes: 1169394.3.1618_56.peg

37. Alpha-Hydroxyalprazolam Glucuronide beta-glucuronidase
   Alpha-Hydroxyalprazolam Glucuronide + H2O => Alpha-Hydroxyalprazolam + D-glucuronate  (cytosol)
   Genes: 1169394.3.1618_56.peg

38. Desmethylalfentanil Glucuronide (AM14 Glucuronide) beta-glucuronidase
   Desmethylalfentanil Glucuronide (AM14 Glucuronide) + H2O => Desmethylalfentanil (AM14) + D-glucuronate + H+  (cytosol)
   Genes: 1169394.3.1618_56.peg

39. AM1c-glucuronide (cyclosporine) beta-glucuronidase
   AM1c-glucuronide (cyclosporine) + H2O => AM1c (cyclosporine) + D-glucuronate  (cytosol)
   Genes: 1169394.3.1618_56.peg

40. N-(4-Hydroxyphenyl)Propanamide Glucuronide (AM5 Glucuronide) beta-glucuronidase
   N-(4-Hydroxyphenyl)Propanamide Glucuronide (AM5 Glucuronide) + H2O => N-(4-Hydroxyphenyl)Propanamide (AM5) + D-glucuronate + H+  (cytosol)
   Genes: 1169394.3.1618_56.peg

41. Desmethylnoralfentanil Glucuronide (AM6 Glucuronide) beta-glucuronidase
   Desmethylnoralfentanil Glucuronide (AM6 Glucuronide) + H2O => Desmethylnoralfentanil (AM6) + D-glucuronate + H+  (cytosol)
   Genes: 1169394.3.1618_56.peg

42. Carboxylamiodarone Glucuronide (M19) beta-glucuronidase
   Carboxylamiodarone Glucuronide (M19) + H2O => Carboxylamiodarone (M12) + D-glucuronate + H+  (cytosol)
   Genes: 1169394.3.1618_56.peg

43. Amiodarone Glucuronide (M16) beta-glucuronidase
   Amiodarone Glucuronide (M16) + H2O => Amiodarone + D-glucuronate + H+  (cytosol)
   Genes: 1169394.3.1618_56.peg

44. Amantadine M6 Glucuronide beta-glucuronidase
   Amantadine M6 Glucuronide + H2O => Oxidation Product Of M3 M6 + D-glucuronate  (cytosol)
   Genes: 1169394.3.1618_56.peg

45. 4-Aminobenzoylglycine Glucuronide beta-glucuronidase
   4-Aminobenzoylglycine Glucuronide + H2O => 4-Aminobenzoylglycine + D-glucuronate  (cytosol)
   Genes: 1169394.3.1618_56.peg

46. atorvastatin-acyl-glucuronide / G2 beta-glucuronidase
   atorvastatin-acyl-glucuronide / G2 => atorvastatin-lactone + D-glucuronate  (cytosol)
   Genes: 1169394.3.1618_56.peg

47. atorvastatin-ether-glucuronide -G1 beta-glucuronidase
   atorvastatin-ether-glucuronide -G1 + 2 H2O => atorvastatin-acid + 2 D-glucuronate  (cytosol)
   Genes: 1169394.3.1618_56.peg

48. atorvastatin-lactone-ether-glucuronide / G3 beta-glucuronidase
   atorvastatin-lactone-ether-glucuronide / G3 + H2O => atorvastatin-lactone + D-glucuronate  (cytosol)
   Genes: 1169394.3.1618_56.peg

49. Bis-(P-Hydroxy-Phenyl)-Pyridyl-2-Methane Glucuronide beta-glucuronidase
   Bis-(P-Hydroxy-Phenyl)-Pyridyl-2-Methane Glucuronide + H2O => (Bis-(P-Hydroxyphenyl)-Pyridyl-2-Methane + D-glucuronate + H+  (cytosol)
   Genes: 1169394.3.1618_56.peg

50. BILR M10 beta-glucuronidase
   BILR M10 + H2O => BILR 355 + D-glucuronate + H+  (cytosol)
   Genes: 1169394.3.1618_56.peg

51. BILR M12 beta-glucuronidase
   BILR M12 + H2O => BILR M7 + D-glucuronate + H+  (cytosol)
   Genes: 1169394.3.1618_56.peg

52. BILR M15 beta-glucuronidase
   BILR M15 + H2O => BILR M14 + D-glucuronate + H+  (cytosol)
   Genes: 1169394.3.1618_56.peg

53. BILR M16 beta-glucuronidase
   BILR M16 + H2O => BILR 355 + D-glucuronate + H+  (cytosol)
   Genes: 1169394.3.1618_56.peg

54. Bosentan Glucuronide beta-glucuronidase
   Bosentan Glucuronide + H2O => Bosentan + D-glucuronate + H+  (cytosol)
   Genes: 1169394.3.1618_56.peg

55. Benzoic Acid Glucuronide beta-glucuronidase
   Benzoic Acid Glucuronide + H2O => benzoate + D-glucuronate + H+  (cytosol)
   Genes: 1169394.3.1618_56.peg

56. S-carboxy ibuprofen beta-glucuronidase
   S-carboxy ibuprofen glucuronide + H2O => S-carboxy ibuprofen + D-glucuronate + H+  (cytosol)
   Genes: 1169394.3.1618_56.peg

57. Carbamazepine Glucuronide beta-glucuronidase
   Carbamazepine Glucuronide + H2O => Carbamazepine + D-glucuronate  (cytosol)
   Genes: 1169394.3.1618_56.peg

58. Cytochrome Cbb3 oxidase (Ubiquinol), periplasmatic
   4 H+ [cytosol] + 0.5 O2 [cytosol] + Ubiquinol-8 [cytosol] => H2O [cytosol] + 4 H+ [periplasm] + Ubiquinone-8 [cytosol]

59. CD6168 Glucuronide beta-glucuronidase
   CD6168 Glucuronide + H2O => CD6168 + D-glucuronate + 2 H+  (cytosol)
   Genes: 1169394.3.1618_56.peg

60. Chloramphenicol 3-Glucuronide beta-glucuronidase
   Chloramphenicol 3-Glucuronide + H2O => Chloramphenicol + D-glucuronate  (cytosol)
   Genes: 1169394.3.1618_56.peg

61. Carboxycelecoxib Glucuronide beta-glucuronidase
   Carboxycelecoxib Glucuronide + H2O => Carboxycelecoxib + D-glucuronate + H+  (cytosol)
   Genes: 1169394.3.1618_56.peg

62. Celecoxib Glucuronide beta-glucuronidase
   Celecoxib Glucuronide + H2O => Celecoxib + D-glucuronate  (cytosol)
   Genes: 1169394.3.1618_56.peg

63. Clopidogrel Acyl-Beta-D-Glucuronide beta-glucuronidase
   Clopidogrel Acyl-Beta-D-Glucuronide + H2O => Clopidogrel Carboxylic Acid + D-glucuronate  (cytosol)
   Genes: 1169394.3.1618_56.peg

64. cerivastatin-M1-glucuronide beta-glucuronidase
   cerivastatin-M1-glucuronide + H2O => cerivastatin-M1 + D-glucuronate  (cytosol)
   Genes: 1169394.3.1618_56.peg

65. cerivastatin-M23-glucuronide beta-glucuronidase
   cerivastatin-M23-glucuronide + H2O => cerivastatin-M23 + D-glucuronate  (cytosol)
   Genes: 1169394.3.1618_56.peg

66. Deaminated Amiodarone Glucuronide (M14) beta-glucuronidase
   Deaminated Amiodarone Glucuronide (M14) + H2O => Deaminated Amiodarone (M5) + D-glucuronate  (cytosol)
   Genes: 1169394.3.1618_56.peg

67. Diclofenac Acyl Glucuronide beta-glucuronidase
   Diclofenac Acyl Glucuronide + H2O => Diclofenac + D-glucuronate + H+  (cytosol)
   Genes: 1169394.3.1618_56.peg

68. Di-N-Desethylamiodarone Glucuronide Conjugate (DDEA_Glc) beta-glucuronidase
   Di-N-Desethylamiodarone Glucuronide Conjugate (DDEA_Glc) + H2O => Di-N-Desethylamiodarone (DDEA) + D-glucuronate  (cytosol)
   Genes: 1169394.3.1618_56.peg

69. Desmethylastemozole Glucuronide beta-glucuronidase
   Desmethylastemozole Glucuronide + H2O => Desmethylastemizole + D-glucuronate  (cytosol)
   Genes: 1169394.3.1618_56.peg

70. Digoxin 16-Glucuronide beta-glucuronidase
   Digoxin 16-Glucuronide + H2O => Digoxin + D-glucuronate + H+  (cytosol)
   Genes: 1169394.3.1618_56.peg

71. Deleobuvir Glucuronide beta-glucuronidase
   Deleobuvir Glucuronide + H2O => Deleobuvir + D-glucuronate + 2 H+  (cytosol)
   Genes: 1169394.3.1618_56.peg

72. Donepezil Metabolite M11 beta-glucuronidase
   Donepezil Metabolite M11 + H2O => 6-O-Desmethyldonepezil + D-glucuronate  (cytosol)
   Genes: 1169394.3.1618_56.peg

73. Donepezil Metabolite M12 beta-glucuronidase
   Donepezil Metabolite M12 + H2O => 5-O-Desmethyl Donepezil + D-glucuronate  (cytosol)
   Genes: 1169394.3.1618_56.peg

74. Donepezil Metabolite M13 beta-glucuronidase
   Donepezil Metabolite M13 + H2O => Donepezil Metabolite M9 + D-glucuronate  (cytosol)
   Genes: 1169394.3.1618_56.peg

75. Donepezil Metabolite M14 beta-glucuronidase
   Donepezil Metabolite M14 + H2O => Donepezil Metabolite M9 + D-glucuronate  (cytosol)
   Genes: 1169394.3.1618_56.peg

76. Etravarine Dihydroxylated Glucuronide beta-glucuronidase
   Etravarine Dihydroxylated Glucuronide + H2O => Etravarine Dihydroxylated (M4, M5, M6) + D-glucuronate + H+  (cytosol)
   Genes: 1169394.3.1618_56.peg

77. Dihydroxyvoriconazole Glucuronide beta-glucuronidase
   Dihydroxyvoriconazole Glucuronide + H2O => Dihydroxyvoriconazole + D-glucuronate + H+  (cytosol)
   Genes: 1169394.3.1618_56.peg

78. Dextrorphan O-Glucuronide beta-glucuronidase
   Dextrorphan O-Glucuronide + H2O => Dextrorphan + D-glucuronate + H+  (cytosol)
   Genes: 1169394.3.1618_56.peg

79. Efavirenz Glucuronide beta-glucuronidase
   Efavirenz Glucuronide + H2O => Efavirenz + D-glucuronate + H+  (cytosol)
   Genes: 1169394.3.1618_56.peg

80. Eltrombopag Glucuronide (M2) beta-glucuronidase
   Eltrombopag Glucuronide (M2) + H2O => Eltrombopag + D-glucuronate + H+  (cytosol)
   Genes: 1169394.3.1618_56.peg

81. Eltrombopag M4 (Glucuronide Conjugate) beta-glucuronidase
   Eltrombopag M4 (Glucuronide Conjugate) + H2O => D-glucuronate + H+ + Sb_Y (Intermediate Of M4)  (cytosol)
   Genes: 1169394.3.1618_56.peg

82. Estradiol-17-glucuronide beta-glucuronidase
   17beta-estradiol 3-glucosiduronic acid + H2O => Estradiol c + D-glucuronate + H+  (cytosol)
   Genes: 1169394.3.1618_56.peg

83. Estriol-16-glucuronide beta-glucuronidase
   16-Glucuronide-estriol + H2O => Estriol c + D-glucuronate + H+  (cytosol)
   Genes: 1169394.3.1618_56.peg

84. Estrone-3-glucuronide beta-glucuronidase
   estrone 3-glucosiduronic acid + H2O => Estrone cytosol + D-glucuronate + H+  (cytosol)
   Genes: 1169394.3.1618_56.peg

85. Ezetimibe Glucuronide beta-glucuronidase
   Ezetimibe Glucuronide + H2O => Ezetimibe + D-glucuronate  (cytosol)
   Genes: 1169394.3.1618_56.peg

86. Cytosine Deaminase (5-Fluorocytosine)
   5-Fluorocytosine + H2O + H+ => 5-Fluorouracil + Ammonium  (cytosol)
   Genes: 1169394.3.342.peg

87. Cytosine Deaminase (5-Fluorocytosine), periplasmatic
   5-Fluorocytosine + H2O + H+ => 5-Fluorouracil + Ammonium  (periplasm)

88. fluvstatin-glucuronide beta-glucuronidase
   fluvstatin-glucuronide + H2O => fluvastatin + D-glucuronate  (cytosol)
   Genes: 1169394.3.1618_56.peg

89. des-isopropyl-dihydro-fluvastatin-tetranor-glucuronide beta-glucuronidase
   des-isopropyl-dihydro-fluvastatin-tetranor-glucuronide + H2O => des-isopropyl-dihydro-fluvastatin-tetranor + D-glucuronate  (cytosol)
   Genes: 1169394.3.1618_56.peg

90. Galantamine Glucuronide beta-glucuronidase
   Galantamine Glucuronide + H2O => D-glucuronate + Galantamine  (cytosol)
   Genes: 1169394.3.1618_56.peg

91. Gemfibrozil 1-O-Beta-Glucuronide beta-glucuronidase
   Gemfibrozil 1-O-Beta-Glucuronide + H2O => D-glucuronate + Gemfibrozil + H+  (cytosol)
   Genes: 1169394.3.1618_56.peg

92. M3 Glucuronide beta-glucuronidase
   M3 Glucuronide + H2O => D-glucuronate + Gemfibrozil M3 (Benzoic Acid Metabolite) + H+  (cytosol)
   Genes: 1169394.3.1618_56.peg

93. M2 Glucuronide beta-glucuronidase
   M2 Glucuronide + H2O => D-glucuronate + Gemfibrozil M2 (Benzyl Alcohol Metabolite) + H+  (cytosol)
   Genes: 1169394.3.1618_56.peg

94. M1 Glucuronide beta-glucuronidase
   M1 Glucuronide + H2O => D-glucuronate + Gemfibrozil M1 (4-Ring Hydroxylated Metabolite) + H+  (cytosol)
   Genes: 1169394.3.1618_56.peg

95. glucuronide-thiomethyl-acetaminophen conjugate beta-glucuronidase
   glucuronide-thiomethyl-acetaminophen conjugate + H2O => D-glucuronate + thiomethyl-conjugate-acetaminophen  (cytosol)
   Genes: 1169394.3.1618_56.peg

96. H+/K+ Gastric/Non-Gastric P-ATPase And ABC ATPase, periplasmatic, EC 3.6.3.10, 3.6.3.12
   ATP [cytosol] + H2O [cytosol] + potassium [periplasm] => ADP [cytosol] + H+ [periplasm] + potassium [cytosol] + phosphate [cytosol]

97. Hesperetin 3 7-Diglucuronide beta-glucuronidase
   H2O + Hesperetin 3,7-Diglucuronide => D-glucuronate + Hesperetin 7-O-Glucuronide (Aglycone Of Hesperidin)  (cytosol)
   Genes: 1169394.3.1618_56.peg

98. Hesperetin 7-O-Glucuronide (Aglycone Of Hesperidin) beta-glucuronidase
   H2O + Hesperetin 7-O-Glucuronide (Aglycone Of Hesperidin) => D-glucuronate + Hesperetin  (cytosol)
   Genes: 1169394.3.1618_56.peg

99. Hesperetin 3 7-Diglucuronide beta-glucuronidase
   H2O + Hesperetin 3,7-Diglucuronide => D-glucuronate + Hesperetin 3-O-Glucuronide (Aglycone Of Hesperidin)  (cytosol)
   Genes: 1169394.3.1618_56.peg

100. Hesperetin 3-O-Glucuronide (Aglycone Of Hesperidin) beta-glucuronidase
   H2O + Hesperetin 3-O-Glucuronide (Aglycone Of Hesperidin) => D-glucuronate + Hesperetin  (cytosol)
   Genes: 1169394.3.1618_56.peg

101. Hesperetin 3-O-Glucuronide 7-Sulfate beta-glucuronidase
   H2O + Hesperetin 3-O-Glucuronide 7-Sulfate => D-glucuronate + H+ + Hesperetin 7-O-Sulfate  (cytosol)
   Genes: 1169394.3.1618_56.peg

102. Hesperetin 7-O-Glucuronide 3-Sulfate beta-glucuronidase
   H2O + Hesperetin 7-O-Glucuronide 3-Sulfate => D-glucuronate + H+ + Hesperetin 3-O-Sulfate  (cytosol)
   Genes: 1169394.3.1618_56.peg

103. ibuprofen acyl glucuronide beta-glucuronidase
   H2O + ibuprofen acyl glucuronide => D-glucuronate + H+ + ibuprofen-S  (cytosol)
   Genes: 1169394.3.1618_56.peg

104. Indomethacin Glucuronide beta-glucuronidase
   H2O + Indomethacin Glucuronide => D-glucuronate + H+ + Indomethacin  (cytosol)
   Genes: 1169394.3.1618_56.peg

105. Indanyl Glucuronide M1 beta-glucuronidase
   H2O + Indanyl Glucuronide M1 => D-glucuronate + H+ + Indinavir  (cytosol)
   Genes: 1169394.3.1618_56.peg

106. 5-aminosalicylic acid acetylation
   Acetyl-CoA + Isoniazid <=> N-Acetylisoniazid + CoA  (cytosol)
   Genes: 1169394.3.1486_48.peg

107. Isosorbide 5-Mononitrate 2-Beta-D-Glucuronide beta-glucuronidase
   H2O + Isosorbide 5-Mononitrate 2-Beta-D-Glucuronide => D-glucuronate + Isosorbide 5-Mononitrate  (cytosol)
   Genes: 1169394.3.1618_56.peg

108. Ketoprofen Glucuronide beta-glucuronidase
   H2O + Ketoprofen Glucuronide => D-glucuronate + H+ + Ketoprofen (2-(3-Benzoylphenyl)Propionic Acid)  (cytosol)
   Genes: 1169394.3.1618_56.peg

109. Losartan-N1-glucuronide beta-glucuronidase
   H2O + Losartan-N1-glucuronide => D-glucuronate + H+ + Losartan  (cytosol)
   Genes: 1169394.3.1618_56.peg

110. Losartan-M4 (glucuronide derivative) beta-glucuronidase
   H2O + Losartan-M4 (glucuronide derivative) => D-glucuronate + H+ + Losartan-E3174/ losartan-M6  (cytosol)
   Genes: 1169394.3.1618_56.peg

111. Losartan-N2-glucuronide / Losartan-M7 beta-glucuronidase
   H2O + Losartan-N2-glucuronide / Losartan-M7 => D-glucuronate + H+ + Losartan  (cytosol)
   Genes: 1169394.3.1618_56.peg

112. Midazolam-glucuronide beta-glucuronidase
   H2O + Midazolam-Glucuronide => D-glucuronate + H+ + Midazolam  (cytosol)
   Genes: 1169394.3.1618_56.peg

113. Midazolam Glucuronide beta-glucuronidase
   H2O + Midazolam Glucuronide => D-glucuronate + Midazolam  (cytosol)
   Genes: 1169394.3.1618_56.peg

114. Misonidazole Glucuronide beta-glucuronidase
   H2O + Misonidazole Glucuronide => D-glucuronate + Misonidazole  (cytosol)
   Genes: 1169394.3.1618_56.peg

115. Morphine 3-Glucuronide beta-glucuronidase
   H2O + Morphine 3-Glucuronide => D-glucuronate + H+ + Morphine  (cytosol)
   Genes: 1169394.3.1618_56.peg

116. Morphine 6-Glucuronide beta-glucuronidase
   H2O + Morphine 6-Glucuronide => D-glucuronate + H+ + Morphine  (cytosol)
   Genes: 1169394.3.1618_56.peg

117. Metronidazole Beta-D-Glucuronide beta-glucuronidase
   H2O + Metronidazole Beta-D-Glucuronide => D-glucuronate + Metronidazole  (cytosol)
   Genes: 1169394.3.1618_56.peg

118. Nisoldipine (M5) Glucuronide beta-glucuronidase
   H2O + Nisoldipine (M5) Glucuronide => D-glucuronate + H+ + Nisoldipine (M5)  (cytosol)
   Genes: 1169394.3.1618_56.peg

119. Norverapamil Glucuronide beta-glucuronidase
   H2O + H+ + Norverapamil Glucuronide => D-glucuronate + Norverapamil  (cytosol)
   Genes: 1169394.3.1618_56.peg

120. beta-glucuronidase reaction product export Norverapamil, periplasmatic
   Norverapamil [cytosol] => Norverapamil [periplasm]

121. N-Hydroxylated Phenacetin Glucuronide beta-glucuronidase
   N-Hydroxylated Phenacetin Glucuronide + H2O => N-Hydroxylated Phenacetin + D-glucuronate  (cytosol)
   Genes: 1169394.3.1618_56.peg

122. O-Desmethylepigalantamine Glucuronide beta-glucuronidase
   H2O + O-Desmethylepigalantamine Glucuronide => D-glucuronate + O-Desmethylepigalantamine  (cytosol)
   Genes: 1169394.3.1618_56.peg

123. O-Desmethylgalantamine Glucuronide beta-glucuronidase
   H2O + O-Desmethylgalantamine Glucuronide => D-glucuronate + O-Desmethylgalantamine  (cytosol)
   Genes: 1169394.3.1618_56.peg

124. Etravarine Monohydroxylated Glucuronide (M7) beta-glucuronidase
   H2O + Etravarine Monohydroxylated Glucuronide (M7) => D-glucuronate + H+ + Etravarine Monohydroxylated (M1, M2, M3)  (cytosol)
   Genes: 1169394.3.1618_56.peg

125. Phenobarbital O-Glucuronide beta-glucuronidase
   H2O + Phenobarbital O-Glucuronide => D-glucuronate + P-Hydroxyphenobarbital  (cytosol)
   Genes: 1169394.3.1618_56.peg

126. 3-(3-Hydroxyphenyl)Propionate Glucuronide beta-glucuronidase
   H2O + 3-(3-Hydroxyphenyl)Propionate Glucuronide => D-glucuronate + p-hydroxyphenylpropionic acid  (cytosol)
   Genes: 1169394.3.1618_56.peg

127. Phenacetin Glucuronide beta-glucuronidase
   H2O + Phenacetin Glucuronide => N-Hydroxylated Phenacetin + D-glucuronate  (cytosol)
   Genes: 1169394.3.1618_56.peg

128. Probenecid Acyl Beta-D-Glucuronide beta-glucuronidase
   H2O + Probenecid Acyl Beta-D-Glucuronide => D-glucuronate + H+ + Probenecid  (cytosol)
   Genes: 1169394.3.1618_56.peg

129. Prontosil Glucuronide beta-glucuronidase
   H2O + Prontosil Glucuronide => D-glucuronate + Prontosil  (cytosol)
   Genes: 1169394.3.1618_56.peg

130. Propranolol Glucuronide beta-glucuronidase
   H2O + Propranolol Glucuronide => D-glucuronate + Propranolol  (cytosol)
   Genes: 1169394.3.1618_56.peg

131. Paroxetine Mii Glucuronide beta-glucuronidase
   H2O + Paroxetine Mii Glucuronide => D-glucuronate + H+ + Paroxetine Mii  (cytosol)
   Genes: 1169394.3.1618_56.peg

132. Paroxetine Mi Glucuronide beta-glucuronidase
   H2O + Paroxetine Mi Glucuronide => D-glucuronate + H+ + Paroxetine Mi  (cytosol)
   Genes: 1169394.3.1618_56.peg

133. pitavastatin-glucuronide beta-glucuronidase
   2 H2O + pitavastatin-glucuronide => 2 D-glucuronate + 2 H+ + pitavastatin  (cytosol)
   Genes: 1169394.3.1618_56.peg

134. pravastatin glucuronide beta-glucuronidase
   H2O + pravastatin glucuronide => D-glucuronate + pravastatin  (cytosol)
   Genes: 1169394.3.1618_56.peg

135. Lactam N-Glucuronide Of R406 beta-glucuronidase
   H2O + Lactam N-Glucuronide Of R406 => D-glucuronate + H+ + R406  (cytosol)
   Genes: 1169394.3.1618_56.peg

136. Glucuronide R529 beta-glucuronidase
   H2O + Glucuronide R529 => D-glucuronate + H+ + R529  (cytosol)
   Genes: 1169394.3.1618_56.peg

137. Regorafenib-glucuronide beta-glucuronidase
   H2O + regorafenib-N-ß-glucuronide => D-glucuronate + H+ + Regorafenib  (cytosol)
   Genes: 1169394.3.1618_56.peg

138. Repaglinide Acyl-Beta-D-Glucuronide beta-glucuronidase
   H2O + Repaglinide Acyl-Beta-D-Glucuronide => D-glucuronate + H+ + Repaglinide  (cytosol)
   Genes: 1169394.3.1618_56.peg

139. SKF 104557 Carbamyl Glucuronide beta-glucuronidase
   H2O + SKF 104557 Carbamyl Glucuronide => CO2 + D-glucuronate + H+ + SKF 104557 (N-Despropyl Ropinirole)  (cytosol)
   Genes: 1169394.3.1618_56.peg

140. SKF 96990 Glucuronide beta-glucuronidase
   H2O + SKF 96990 Glucuronide => D-glucuronate + SKF 96990  (cytosol)
   Genes: 1169394.3.1618_56.peg

141. SKF 89124 Glucuronide beta-glucuronidase
   H2O + SKF 89124 Glucuronide => D-glucuronate + Hydroxy Ropinirole  (cytosol)
   Genes: 1169394.3.1618_56.peg

142. rosuvastatin-glucuronide beta-glucuronidase
   2 H2O + rosuvastatin-glucuronide => 2 D-glucuronate + 2 H+ + rosuvastatin  (cytosol)
   Genes: 1169394.3.1618_56.peg

143. R-6-Hydroxywarfarin Glucuronate beta-glucuronidase
   R-6-Hydroxywarfarin Glucuronate + H2O => R-6-Hydroxywarfarin + D-glucuronate + 2 H+  (cytosol)
   Genes: 1169394.3.1618_56.peg

144. R-7-Hydroxy Warfarin Glucuronate beta-glucuronidase
   R-7-Hydroxy Warfarin Glucuronate + H2O => R-7-Hydroxywarfarin + D-glucuronate + 2 H+  (cytosol)
   Genes: 1169394.3.1618_56.peg

145. R-8-Hydroxywarfarin Glucuronate beta-glucuronidase
   R-8-Hydroxywarfarin Glucuronate + H2O => R-8-Hydroxywarfarin + D-glucuronate + 2 H+  (cytosol)
   Genes: 1169394.3.1618_56.peg

146. SCH 488128 beta-glucuronidase
   H2O + SCH 488128 => Ezetimibe + D-glucuronate  (cytosol)
   Genes: 1169394.3.1618_56.peg

147. SCH 57871 Glucuronide beta-glucuronidase
   H2O + SCH 57871 Glucuronide => D-glucuronate + SCH 57871  (cytosol)
   Genes: 1169394.3.1618_56.peg

148. Selenate reductase (2-demethylmenaquinone), periplasmatic
   2-Demethylmenaquinol 8 [cytosol] + selenate [periplasm] => 2-Demethylmenaquinone 8 [cytosol] + H2O [periplasm] + selenite [periplasm]

149. Selenate reductase (Menaquinol), periplasmatic
   Menaquinol 8 [cytosol] + selenate [periplasm] => H2O [periplasm] + Menaquinone 8 [cytosol] + selenite [periplasm]

150. Nw 1689 Acyl Glucuronide beta-glucuronidase
   H2O + Nw 1689 Acyl Glucuronide => D-glucuronate + H+ + Nw 1689 (N-Dealkylated Safinamide)  (cytosol)
   Genes: 1169394.3.1618_56.peg

151. Sulfathiazole Glucuronide beta-glucuronidase
   H2O + Sulfathiazole Glucuronide => D-glucuronate + Sulfathiazole  (cytosol)
   Genes: 1169394.3.1618_56.peg

152. simvastatin-acyl-glucuronide beta-glucuronidase
   H2O + simvastatin-acyl-glucuronide => D-glucuronate + H+ + simvastatin dihydroxy acid form  (cytosol)
   Genes: 1169394.3.1618_56.peg

153. 2-Sulfamoylacetylphenol Glucuronide beta-glucuronidase
   H2O + 2-Sulfamoylacetylphenol Glucuronide => D-glucuronate + H+ + 2-Sulfamoylacetylphenol  (cytosol)
   Genes: 1169394.3.1618_56.peg

154. SN38 glucuronide beta-glucuronidase
   H2O + SN38 glucuronide => D-glucuronate + H+ + SN-38  (cytosol)
   Genes: 1169394.3.1618_56.peg

155. Sulfinpyrazone Glucuronide beta-glucuronidase
   H2O + Sulfinpyrazone Glucuronide => D-glucuronate + Sulfinpyrazone  (cytosol)
   Genes: 1169394.3.1618_56.peg

156. Sulfinpyrazone Sulfone Glucuronide beta-glucuronidase
   H2O + Sulfinpyrazone Sulfone Glucuronide => D-glucuronate + Sulfinpyrazone Sulfone  (cytosol)
   Genes: 1169394.3.1618_56.peg

157. Sitagliptin M3 (Ether Glucuronide Conjugate Of A Hydroxylated Derivative) beta-glucuronidase
   H2O + Sitagliptin M3 (Ether Glucuronide Conjugate Of A Hydroxylated Derivative) => D-glucuronate + Sitagliptin  (cytosol)
   Genes: 1169394.3.1618_56.peg

158. Sitagliptin M4 (N-Carbomyl Glucuronide Conjugate) beta-glucuronidase
   H2O + H+ + Sitagliptin M4 (N-Carbomyl Glucuronide Conjugate) => CO2 + D-glucuronate + Sitagliptin  (cytosol)
   Genes: 1169394.3.1618_56.peg

159. S-4-Hydroxywarfarin Glucuronate beta-glucuronidase
   S-4-Hydroxywarfarin Glucuronate + H2O => S-4-Hydroxywarfarin + D-glucuronate + 2 H+  (cytosol)
   Genes: 1169394.3.1618_56.peg

160. S-6-Hydroxywarfarin Glucuronate beta-glucuronidase
   S-6-Hydroxywarfarin Glucuronate + H2O => S-6-Hydroxywarfarin + D-glucuronate + 2 H+  (cytosol)
   Genes: 1169394.3.1618_56.peg

161. N-(2-Methyl-3-Chlorophenyl)-Anthranilic Acid beta-glucuronidase
   H2O + N-(2-Methyl-3-Chlorophenyl)-Anthranilic Acid => D-glucuronate + H+ + Tolfenamic Acid  (cytosol)
   Genes: 1169394.3.1618_56.peg

162. Troglitazone Glucuronide beta-glucuronidase
   H2O + Troglitazone Glucuronide => D-glucuronate + Troglitazone  (cytosol)
   Genes: 1169394.3.1618_56.peg

163. NAD(P) transhydrogenase, periplasmatic, EC 1.6.1.1
   2 H+ [periplasm] + NADH [cytosol] + NADP+ [cytosol] => 2 H+ [cytosol] + NAD+ [cytosol] + NADPH [cytosol]

164. N-(2-Hydroxymethyl-3-Chlorophenyl)-Anthranilic Acid beta-glucuronidase
   H2O + N-(2-Hydroxymethyl-3-Chlorophenyl)-Anthranilic Acid => D-glucuronate + H+ + Tolfenamic Acid 2  (cytosol)
   Genes: 1169394.3.1618_56.peg

165. N-(2-Hydroxymethyl-3-Chloro-4-Hydroxyphenyl)-Anthranilic Acid beta-glucuronidase
   H2O + N-(2-Hydroxymethyl-3-Chloro-4-Hydroxyphenyl)-Anthranilic Acid => D-glucuronate + H+ + Tolfenamic Acid 2A  (cytosol)
   Genes: 1169394.3.1618_56.peg

166. N-(2-Formyl-3-Chlorophenyl) Anthranilic Acid beta-glucuronidase
   H2O + N-(2-Formyl-3-Chlorophenyl) Anthranilic Acid => D-glucuronate + H+ + Tolfenamic Acid 3  (cytosol)
   Genes: 1169394.3.1618_56.peg

167. Tolfenamic Acid M4A beta-glucuronidase
   H2O + Tolfenamic Acid M4A => D-glucuronate + H+ + Tolfenamic Acid 1A  (cytosol)
   Genes: 1169394.3.1618_56.peg

168. N-(2-Methyl-3- Chloro-4-Hydroxyphenyl)-Anthranilic Acid beta-glucuronidase
   H2O + N-(2-Methyl-3- Chloro-4-Hydroxyphenyl)-Anthranilic Acid => D-glucuronate + H+ + Tolfenamic Acid 1A  (cytosol)
   Genes: 1169394.3.1618_56.peg

169. Tolfenamic Acid M5A beta-glucuronidase
   H2O + Tolfenamic Acid M5A => D-glucuronate + Tolfenamic Acid 1B  (cytosol)
   Genes: 1169394.3.1618_56.peg

170. Tolfenamic Acid M5B beta-glucuronidase
   H2O + Tolfenamic Acid M5B => D-glucuronate + N-(2-Methyl-3-Chloro-5-Hydroxyphenyl)-Anthranilic Acid  (cytosol)
   Genes: 1169394.3.1618_56.peg

171. N-(2-Methyl-3-Chloro-5-Hydroxyphenyl)-Anthranilic Acid beta-glucuronidase
   H2O + N-(2-Methyl-3-Chloro-5-Hydroxyphenyl)-Anthranilic Acid => D-glucuronate + H+ + Tolfenamic Acid 1B  (cytosol)
   Genes: 1169394.3.1618_56.peg

172. N-(2-Carboxy-3-Chlorophenyl)-Anthranilic Acid beta-glucuronidase
   H2O + N-(2-Carboxy-3-Chlorophenyl)-Anthranilic Acid => D-glucuronate + H+ + Tolfenamic Acid 4  (cytosol)
   Genes: 1169394.3.1618_56.peg

173. N-(2-Methyl-3-Chloro-4-Metoxyphenyl)-Anthranilic Acid beta-glucuronidase
   H2O + N-(2-Methyl-3-Chloro-4-Metoxyphenyl)-Anthranilic Acid => D-glucuronate + H+ + Tolfenamic Acid 1X  (cytosol)
   Genes: 1169394.3.1618_56.peg

174. Telmisartan Glucuronide beta-glucuronidase
   H2O + Telmisartan Glucuronide => D-glucuronate + H+ + Telmisartan  (cytosol)
   Genes: 1169394.3.1618_56.peg

175. Tolcapone N-Acetyl Amino Glucuronide beta-glucuronidase
   H2O + Tolcapone N-Acetyl Amino Glucuronide => D-glucuronate + Tolcapone N-Acetyl Amino Metabolite  (cytosol)
   Genes: 1169394.3.1618_56.peg

176. Tolcapone Amine Glucuronide beta-glucuronidase
   H2O + Tolcapone Amine Glucuronide => D-glucuronate + Tolcapone Amine Derivative  (cytosol)
   Genes: 1169394.3.1618_56.peg

177. Tolcapone 3-Beta-D-Glucuronide beta-glucuronidase
   H2O + Tolcapone 3-Beta-D-Glucuronide => D-glucuronate + Tolcapone  (cytosol)
   Genes: 1169394.3.1618_56.peg

178. Tempol 1-O-Glucuronide And 4-O-Glucoside beta-glucuronidase
   H2O + Tempol 1-O-Glucuronide And 4-O-Glucoside => D-glucuronate + H+ + Tempol 4-O-Glucoside  (cytosol)
   Genes: 1169394.3.1618_56.peg

179. Tempol 4-O-Glucuronide beta-glucuronidase
   H2O + Tempol 4-O-Glucuronide => D-glucuronate + H+ + Tempol Hydroxylamine  (cytosol)
   Genes: 1169394.3.1618_56.peg

180. thiomethyl-sulphoxide-acetaminophen-glucuronide beta-glucuronidase
   H2O + thiomethyl-sulphoxide-acetaminophen-glucuronide => D-glucuronate + thiomethyl-sulphoxide-conjugate-acetaminophen  (cytosol)
   Genes: 1169394.3.1618_56.peg

181. Eltrombopag M3 (Glucuronide Conjugate) beta-glucuronidase
   2 S-Adenosyl-L-homocysteine + Eltrombopag M3 (Glucuronide Conjugate) + 4 H+ + 2 NADH => 2 S-Adenosyl-L-methionine + D-glucuronate + 2 NAD+ + Sb-611855 (Intermediate Of M3)  (cytosol)
   Genes: 1169394.3.1618_56.peg

182. glucuronide-conjugate of 3-methoxy-acetaminophen beta-glucuronidase
   S-Adenosyl-L-methionine + glucuronide-conjugate of 3-methoxy-acetaminophen + H2O => 3-methoxy-acetaminophen + S-Adenosyl-L-homocysteine + D-glucuronate + H+  (cytosol)
   Genes: 1169394.3.1618_56.peg

Genes: 1169394.3.1618_56.peg, 1169394.3.2222_36.peg, 1169394.3.1486_48.peg, 1169394.3.342.peg

Subsystem: Drug metabolism